One subsystem of panMegasphaera_elsdenii (korem-lab/pymgpipe), a genome-scale metabolic model of Megasphaera elsdenii: 15 reactions and 14 genes.

1. Glucose dehydrogenase (ubiquinone-8 as acceptor), periplasmatic
   D-glucose [periplasm] + Water [periplasm] + Ubiquinone-8 [cytosol] => D-gluconate [periplasm] + proton [periplasm] + Ubiquinol-8 [cytosol]

2. gluconokinase, EC 2.7.1.12
   ATP + D-gluconate => 6-Phospho-D-gluconate + ADP + proton  (cytosol)
   Genes: g.28311.CDS.846

3. 6-phosphogluconate dehydratase, EC 4.2.1.12
   6-Phospho-D-gluconate => 2-Dehydro-3-deoxy-D-gluconate 6-phosphate + Water  (cytosol)

4. 2-dehydro-3-deoxy-phosphogluconate aldolase, EC 4.1.2.14, 4.1.2.55
   2-Dehydro-3-deoxy-D-gluconate 6-phosphate => Glyceraldehyde 3-phosphate + Pyruvate  (cytosol)

5. Transketolase, EC 2.2.1.1
   alpha-D-Ribose 5-phosphate + D-xylulose 5-phosphate(2-) <=> Glyceraldehyde 3-phosphate + Sedoheptulose 7-phosphate  (cytosol)
   Genes: 907.4.109_43.peg or 907.4.110_44.peg or 907.4.1287_42.peg or 907.4.406_43.peg or 907.4.407_44.peg

6. Transketolase, EC 2.2.1.1
   D-Erythrose 4-phosphate + D-xylulose 5-phosphate(2-) <=> D-Fructose 6-phosphate + Glyceraldehyde 3-phosphate  (cytosol)
   Genes: 907.4.109_43.peg or 907.4.110_44.peg or 907.4.1287_42.peg or 907.4.406_43.peg or 907.4.407_44.peg

7. ATPSedoheptulose 7-phosphate 1-phosphotransferase, EC 2.7.1, 2.7.1.11
   ATP + Sedoheptulose 7-phosphate => ADP + proton + Sedoheptulose 1,7-bisphosphate  (cytosol)
   Genes: g.28311.CDS.889

8. Sedoheptulose 1,7-bisphosphate D-glyceraldehyde-3-phosphate-lyase, EC 4.1.2, 4.1.2.13
   Sedoheptulose 1,7-bisphosphate <=> Dihydroxyacetone phosphate + D-Erythrose 4-phosphate  (cytosol)
   Genes: g.28311.CDS.551

9. Phosphogluconate Dehydrogenase, EC 1.1.1.351, 1.1.1.44
   6-Phospho-D-gluconate + Nicotinamide adenine dinucleotide phosphate => Carbon dioxide + Nicotinamide adenine dinucleotide phosphate - reduced + D-ribulose 5-phosphate(2-)  (cytosol)
   Genes: 907.4.134_18.peg

10. Ribulose 5-Phosphate 3-Epimerase, EC 5.1.3.1
   D-ribulose 5-phosphate(2-) <=> D-xylulose 5-phosphate(2-)  (cytosol)
   Genes: g.28311.CDS.2143

11. Ribose-5-Phosphate Isomerase, EC 5.3.1.6
   alpha-D-Ribose 5-phosphate <=> D-ribulose 5-phosphate(2-)  (cytosol)
   Genes: g.28311.CDS.537

12. Phosphopentomutase, EC 5.4.2, 5.4.2.2, 5.4.2.7
   alpha-D-Ribose 1-phosphate <=> alpha-D-Ribose 5-phosphate  (cytosol)
   Genes: g.28311.CDS.727

13. Phosphoribosylpyrophosphate Synthetase, EC 2.7.6.1
   ATP + alpha-D-Ribose 5-phosphate <=> AMP + proton + 5-Phospho-alpha-D-ribose 1-diphosphate  (cytosol)
   Genes: g.28311.CDS.720

14. Xylulokinase, EC 2.7.1.17
   ATP + D-xylulose => ADP + proton + D-xylulose 5-phosphate(2-)  (cytosol)
   Genes: g.28311.CDS.1642

15. 2-Deoxy-D-Ribose 1-Phosphate 1, 5-Phosphomutase Ec:5.4.2.7
   2-Deoxy-D-ribose 1-phosphate <=> 2-deoxy-D-ribose 5-phosphate(2-)  (cytosol)
   Genes: g.28311.CDS.727

Genes: g.28311.CDS.551, 907.4.134_18.peg, g.28311.CDS.846, g.28311.CDS.889, g.28311.CDS.727, g.28311.CDS.720, g.28311.CDS.2143, g.28311.CDS.537, 907.4.109_43.peg, 907.4.110_44.peg, 907.4.1287_42.peg, 907.4.406_43.peg, 907.4.407_44.peg, g.28311.CDS.1642

Subsystem: Pentose phosphate pathway